Stanieria-Cyanosphaera (paromita98/RECONSTRUCTION-OF-GENOME-SCALE-METABOLIC-MODEL): bile acids 3-O-epimerization
Organism: Stanieria cyanosphaera
10 reactions.

1. 3alpha-Hydroxy-5beta-cholanate:NAD+ oxidoreductase, EC 1.1.1.52
   NAD + Lithocholate ⇌ H+ + NADH + 3-Oxo-5beta-cholanate  (cytosol)

2. 3beta-hydroxycholanate 3-dehydrogenase (NAD+) forming isoLCA, EC 1.1.1.391
   NAD + Isolithocholate ⇌ H+ + NADH + 3-Oxo-5beta-cholanate  (cytosol)

3. 3beta-hydroxycholanate 3-dehydrogenase (NADP+) forming isoLCA, EC 1.1.1.393
   NADP + Isolithocholate ⇌ H+ + NADPH + 3-Oxo-5beta-cholanate  (cytosol)

4. 3,7,12-trioxo-5beta-cholanate dehydrogenase, EC 1.1.1.52
   NAD + Cholate ⇌ H+ + NADH + (5beta,7alpha,12alpha)-7,12-dihydroxy-3-oxocholan-24-oate  (cytosol)

5. 3beta-hydroxysteroid dehydrogenase, EC 1.1.1.391
   H+ + NADH + (5beta,7alpha,12alpha)-7,12-dihydroxy-3-oxocholan-24-oate ⇌ NAD + (3beta,5beta,7alpha,12alpha)-3,7,12-trihydroxycholan-24-oate  (cytosol)

6. 3beta-hydroxycholanate 3-dehydrogenase (NAD+) forming isoDCA
   NAD + 3beta,12alpha-dihydroxy-5beta-cholan-24-oate ⇌ H+ + NADH + (5beta,12alpha)-12-hydroxy-3-oxocholan-24-oate  (cytosol)

7. 3alpha-hydroxycholanate dehydrogenase (NAD+) utilizing DCA, EC 1.1.1.52
   NAD + Deoxycholate ⇌ H+ + NADH + (5beta,12alpha)-12-hydroxy-3-oxocholan-24-oate  (cytosol)

8. 3beta-hydroxycholanate 3-dehydrogenase (NADP+) forming isoDCA, EC 1.1.1.393
   NADP + 3beta,12alpha-dihydroxy-5beta-cholan-24-oate ⇌ H+ + NADPH + (5beta,12alpha)-12-hydroxy-3-oxocholan-24-oate  (cytosol)

9. 3-alpha hydroxysteroid dehydrogenase, NAD+ dependent, EC 1.1.1.52
   NAD [cytosol] + Cholate [extracellular space] ⇌ H+ [cytosol] + NADH [cytosol] + (5beta,7alpha,12alpha)-7,12-dihydroxy-3-oxocholan-24-oate [extracellular space]

10. 3-beta hydroxysteroid dehydrogenase, NAD+ dependent, EC 1.1.1.391
   H+ [cytosol] + NADH [cytosol] + (5beta,7alpha,12alpha)-7,12-dihydroxy-3-oxocholan-24-oate [extracellular space] ⇌ NAD [cytosol] + (3beta,5beta,7alpha,12alpha)-3,7,12-trihydroxycholan-24-oate [extracellular space]